One subsystem of EMBL GEMs Lactobacillus delbrueckii subsp bulgaricus ATCC 11842 JCM 1002, a genome-scale metabolic model of Lactobacillus delbrueckii subsp bulgaricus ATCC 11842 JCM 1002: 3 reactions and 3 genes.
The model file names no subsystems; reactions are grouped by the subsystem or pathway that their identifiers have in BiGG, VMH, KEGG or MetaCyc, so a group may be only a fragment of its pathway.

- DCMP + H+ + H2O <=> DUMP + Ammonium in the cytosol. DCMP deaminase (EC 3.5.4.12), encoded by WP_011543617.1.
- Cytidine + ITP => CMP + H+ + IDP in the cytosol. ITP:cytidine 5'-phosphotransferase (EC 2.7.1.48), encoded by WP_003622588.1.
- ITP + Uridine => H+ + IDP + UMP in the cytosol. Uridine kinase (ITP:Uridine) (EC 2.7.1.48), encoded by WP_003618754.1 or WP_003622588.1.

Genes: WP_011543617.1, WP_003622588.1, WP_003618754.1

Subsystem: Pyrimidine metabolism